Cardiolipin Biosynthesis CL(i-12:0/18:2(9Z,11Z)/a-17:0/i-13:0) (SMP0049183, PW050091)

Organism: Homo sapiens
Category: Disease

Description
Cardiolipin (CL) is an important component of the inner mitochondrial membrane where it constitutes about 20% of the total lipid composition. It is essential for the optimal function of numerous enzymes that are involved in mitochondrial energy metabolism. (Wikipedia) Cardiolipin biosynthesis occurs mainly in the mitochondria, but there also exists an alternative synthesis route for CDP-diacylglycerol that takes place in the endoplasmic reticulum. This second route may supplement this pathway. All membrane-localized enzymes are coloured dark green in the image. First, dihydroxyacetone phosphate (or glycerone phosphate) from glycolysis is used by the cytosolic enzyme glycerol-3-phosphate dehydrogenase [NAD(+)] to synthesize sn-glycerol 3-phosphate. Second, the mitochondrial outer membrane enzyme glycerol-3-phosphate acyltransferase esterifies an acyl-group to the sn-1 position of sn-glycerol 3-phosphate to form 1-acyl-sn-glycerol 3-phosphate (lysophosphatidic acid or LPA). Third, the enzyme 1-acyl-sn-glycerol-3-phosphate acyltransferase converts LPA into phosphatidic acid (PA or 1,2-diacyl-sn-glycerol 3-phosphate) by esterifying an acyl-group to the sn-2 position of the glycerol backbone. PA is then transferred to the inner mitochondrial membrane to continue cardiolipin synthesis. Fourth, magnesium-dependent phosphatidate cytidylyltransferase catalyzes the conversion of PA into CDP-diacylglycerol. Fifth, CDP-diacylglycerol--glycerol-3-phosphate 3-phosphatidyltransferase synthesizes phosphatidylglycerophosphate (PGP). Sixth, phosphatidylglycerophosphatase and protein-tyrosine phosphatase dephosphorylates PGP to form phosphatidylglycerol (PG). Last, cardiolipin synthase catalyzes the synthesis of cardiolipin by transferring a phosphatidyl group from a second CDP-diacylglycerol to PG. It requires a divalent metal cation cofactor. Newly synthesized cardiolipins undergo remodeling, a process carried out by the enzyme tafazzin. A mutated tafazzin gene disrupts this post-synthetic remodeling and causes Barth syndrome (BTHS), an X-linked human disease (PMID: 16973164). BTHS patients seem to lack acyl specificity and consequently, many potential cardiolipin species can exist (PMID: 16226238).

Reactions
1. NADH + Dihydroxyacetone phosphate + Hydrogen Ion => NAD + Glycerol 3-phosphate; catalyst: Glycerol-3-phosphate dehydrogenase [NAD(+)], cytoplasmic (GPD1)
2. Isododecanoyl-CoA + Glycerol 3-phosphate => Coenzyme A + LPA(i-12:0/0:0); catalyst: Glycerol-3-phosphate acyltransferase 1, mitochondrial (GPAM)
3. LPA(i-12:0/0:0) + (9Z,11Z)-Octadecadienoyl-CoA => Coenzyme A + PA(i-12:0/18:2(9Z,11Z)); catalyst: 1-acyl-sn-glycerol-3-phosphate acyltransferase epsilon (AGPAT5)
4. Cytidine triphosphate + PA(i-12:0/18:2(9Z,11Z)) => CDP-DG(i-12:0/18:2(9Z,11Z)) + Pyrophosphate; catalyst: Phosphatidate cytidylyltransferase 2 (CDS2); EC 2.7.7.41
5. CDP-DG(i-12:0/18:2(9Z,11Z)) + Glycerol 3-phosphate => Cytidine monophosphate + PGP(i-12:0/18:2(9Z,11Z)); catalyst: CDP-diacylglycerol--glycerol-3-phosphate 3-phosphatidyltransferase, mitochondrial (PGS1); EC 2.7.8.5
6. PGP(i-12:0/18:2(9Z,11Z)) + Water => PG(i-12:0/18:2(9Z,11Z)) + Phosphate; catalyst: Phosphatidylglycerophosphatase and protein-tyrosine phosphatase 1 (PTPMT1)
7. PG(i-12:0/18:2(9Z,11Z)) + CDP-DG(a-17:0/i-13:0) => Cytidine monophosphate + CL(i-12:0/18:2(9Z,11Z)/a-17:0/i-13:0); catalyst: Cardiolipin synthase (CRLS1)

Linked pathways
Glycolysis via Dihydroxyacetone phosphate

Proteins
Phosphatidate cytidylyltransferase 2 (CDS2, O95674); Cardiolipin synthase (CRLS1, Q9UJA2); CDP-diacylglycerol--glycerol-3-phosphate 3-phosphatidyltransferase, mitochondrial (PGS1, Q32NB8); Glycerol-3-phosphate acyltransferase 1, mitochondrial (GPAM, Q9HCL2); Glycerol-3-phosphate dehydrogenase [NAD(+)], cytoplasmic (GPD1, P21695); Phosphatidylglycerophosphatase and protein-tyrosine phosphatase 1 (PTPMT1, Q8WUK0); 1-acyl-sn-glycerol-3-phosphate acyltransferase epsilon (AGPAT5, Q9NUQ2)

Metabolites
(9Z,11Z)-Octadecadienoyl-CoA; CDP-DG(a-17:0/i-13:0); CDP-DG(i-12:0/18:2(9Z,11Z)); CL(i-12:0/18:2(9Z,11Z)/a-17:0/i-13:0); Coenzyme A; Cytidine monophosphate; Cytidine triphosphate; Dihydroxyacetone phosphate; Glycerol 3-phosphate; Hydrogen Ion; Isododecanoyl-CoA; LPA(i-12:0/0:0); NAD; NADH; PA(i-12:0/18:2(9Z,11Z)); PG(i-12:0/18:2(9Z,11Z)); PGP(i-12:0/18:2(9Z,11Z)); Phosphate; Pyrophosphate; Water

References
PMID 16678169, PMID 21173190, PMID 22409430, PMID 18238778, PMID 16460752, PMID 24549054, PMID 7772607, PMID 14702039, PMID 17974005